One subsystem of MD3 (SystemsBioinformatics/pub-data), a genome-scale metabolic model of Pseudomonas putida KT2440: 64 reactions and 48 genes.

- 2-Methyl-4-amino-5-hydroxymethylpyrimidine diphosphate + H2O -> 4-Amino-2-methyl-5-phosphomethylpyrimidine + H+ + Phosphate in the cytosol. 2-Methyl-4-amino-5-hydroxymethylpyrimidine diphosphatase (EC 3.6.1.-), encoded by PP_4013.
- FMN + H2O -> Phosphate + Riboflavin in the cytosol. Acid phosphatase (FMN) (EC 3.1.3.102, 3.1.3.2), encoded by PP_5231.
- 2-Demethylmenaquinol 8 + S-Adenosyl-L-methionine -> S-Adenosyl-L-homocysteine + H+ + Menaquinol 8 in the cytosol. S-adenosylmethione:2-demthylmenaquinole methyltransferase (menaquinone 8) (EC 2.1.1.163), encoded by PP_5011.
- ATP + 7-deaza-7-carboxyguanine + Ammonium -> ADP + H2O + H+ + Phosphate + 7-cyano-7-carbaguanine in the cytosol. 7-cyano-7-carbaguanine synthase (EC 6.3.4.20), encoded by PP_1226.
- 3 H+ + 2 NADPH + 7-cyano-7-carbaguanine -> 2 NADP+ + 7-aminomethyl-7-deazaguanine in the cytosol. 7-cyano-7-deazaguanine reductase (EC 1.7.1.13), encoded by PP_2160.
- Chorismate -> 4-Hydroxybenzoate + Pyruvate in the cytosol. Chorismate pyruvate lyase (EC 4.1.3.40), encoded by PP_5317.
- 4-Hydroxybenzoate + All-trans-Octaprenyl diphosphate -> 3-Octaprenyl-4-hydroxybenzoate + Diphosphate in the cytosol. Hydroxybenzoate octaprenyltransferase (EC 2.5.1.39), encoded by PP_5318.
- 3-Octaprenyl-4-hydroxybenzoate + H+ -> 2-Octaprenylphenol + CO2 in the cytosol. Octaprenyl-hydroxybenzoate decarboxylase (EC 4.1.1.98), encoded by PP_5213.
- 2-Octaprenylphenol + 0.5 O2 -> 2-Octaprenyl-6-hydroxyphenol in the cytosol. 2-Octaprenylphenol hydroxylase, encoded by PP_5013.
- 2-Octaprenyl-6-hydroxyphenol + S-Adenosyl-L-methionine -> 2-Octaprenyl-6-methoxyphenol + S-Adenosyl-L-homocysteine + H+ in the cytosol. 2-octaprenyl-6-hydroxyphenol methylase (EC 2.1.1.222), encoded by PP_1765.
- 2-Octaprenyl-6-methoxyphenol + 0.5 O2 -> 2-Octaprenyl-6-methoxy-1,4-benzoquinol in the cytosol. 2-octaprenyl-6-methoxyphenol hydroxylase, encoded by PP_5199.
- 2-Octaprenyl-6-methoxy-1,4-benzoquinol + S-Adenosyl-L-methionine -> 2-Octaprenyl-3-methyl-6-methoxy- 1,4-benzoquinol + S-Adenosyl-L-homocysteine + H+ in the cytosol. 2-Octaprenyl-6-methoxy-benzoquinol methylase (EC 2.1.1.201), encoded by PP_5011.
- 2-Octaprenylphenol + H+ + NADPH + O2 -> 2-Octaprenyl-6-hydroxyphenol + H2O + NADP+ in the cytosol. 2-Octaprenylphenol hydroxylase (NADPH), encoded by PP_5197.
- S-Adenosyl-L-methionine + Cobalt-precorrin-5b -> S-Adenosyl-L-homocysteine + Cobalt-precorrin 6 + H+ in the cytosol. Cobalt precorrin 5b methyltransferase (EC 2.1.1.195), encoded by PP_4831.
- 2-Amino-4-hydroxy-6-(erythro-1,2,3-trihydroxypropyl)dihydropteridine triphosphate + H2O -> Acetaldehyde + 6-carboxy-5,6,7,8-tetrahydropterin + H+ + Inorganic triphosphate in the cytosol. 6-carboxy-5,6,7,8-tetrahydropterin synthase (EC 4.1.2.50), encoded by PP_2341.
- GTP + H2O -> Cyclic pyranopterin monophosphate + Diphosphate in the cytosol. Cyclic pyranopterin monophosphate synthase (EC 4.1.99.18), encoded by PP_4597 and PP_1292.
- Cyclic pyranopterin monophosphate + Copper + 2 MoaD Protein with thiocarboxylate -> 5 H+ + 2 MoaD Protein with carboxylate + Molybdopterin in the cytosol. Molybdopterin synthase, encoded by PP_1293 and PP_1294.
- ATP + H+ + MoaD Protein with carboxylate -> MoaD Protein with bound AMP + Diphosphate in the cytosol. Molybdopterin synthase sulfurylase, encoded by PP_0735.
- IscS with bound sulfur + MoaD Protein with bound AMP + NADH -> AMP + IscS sulfur acceptor protein + MoaD Protein with thiocarboxylate + NAD+ in the cytosol. MoaD sulfuration (nadh, assumed), encoded by PP_1293.
- ATP + H+ + Molybdopterin -> Adenylated molybdopterin + Diphosphate in the cytosol. Molybdopterin adenylyltransferase (EC 2.7.7.75), encoded by PP_2122.
- Molybdenum cofactor + Adenylated molybdopterin -> AMP + Bis-molybdenum cofactor + Copper in the cytosol. Bis-molybdenum cofactor synthase, encoded by PP_2123.
- Bis-molybdenum cofactor + GTP + H+ -> Bis-molybdopterin mono-guanine dinucleotide + Diphosphate in the cytosol. Bis-molybdopterin guanine dinucleotide synthase (single GDP), encoded by PP_3457.
- Bis-molybdopterin mono-guanine dinucleotide + GTP + H+ -> Bis-molybdopterin guanine dinucleotide + Diphosphate in the cytosol. Bis-molybdopterin guanine dinucleotide synthase, encoded by PP_3457.
- Adenylated molybdopterin + Tungsten binding cofactor -> AMP + Tungsten bispterin cofactor + Copper in the cytosol. Tungsten bispterin cofactor synthase, encoded by PP_2123.
- Tungsten bispterin cofactor + GTP + H+ -> Tungsten bispterin cofactor mono-guanine dinucleotide + Diphosphate in the cytosol. Tungsten bispterin guanine dinucleotide synthase (single GDP), encoded by PP_3457.
- Tungsten bispterin cofactor mono-guanine dinucleotide + GTP + H+ -> Tungsten bispterin cofactor guanine dinucleotide + Diphosphate in the cytosol. Tungsten bispterin guanine dinucleotide synthase, encoded by PP_3457.
- 2 H+ + Molybdate + Adenylated molybdopterin -> AMP + Copper + H2O + Molybdenum cofactor in the cytosol. Molybdenum cofactor synthase, encoded by PP_2123.
- GTP + H+ + Molybdenum cofactor -> Molybdopterin guanine dinucleotide + Diphosphate in the cytosol. Molybdopterin guanine dinucleotide synthase, encoded by PP_3457.
- 2 H+ + Adenylated molybdopterin + Tungstate -> AMP + Copper + H2O + Tungsten binding cofactor in the cytosol. Tungsten pterin cofactor synthase, encoded by PP_2123.
- S-Adenosyl-L-methionine + Prephenate -> Carboxy-S-adenosyl-L-methionine + H2O + Phenylpyruvate in the cytosol. Carboxy-S-adenosyl-L-methionine synthase, encoded by PP_1441.
- 7,8-Dihydrofolate + H+ + NADPH <-> NADP+ + 5,6,7,8-Tetrahydrofolate in the cytosol. Dihydrofolate reductase (EC 1.5.1.3), encoded by PP_4632.
- Dihydromonapterin + H+ + NADPH -> NADP+ + Tetrahydromonapterin in the cytosol. Dihydromonapterin reductase, encoded by PP_4632.
- 2-Octaprenyl-3-methyl-5-hydroxy-6-methoxy-1,4-benzoquinol + S-Adenosyl-L-methionine -> S-Adenosyl-L-homocysteine + H+ + Ubiquinol-8 in the cytosol. 3-Dimethylubiquinonol 3-methyltransferase (EC 2.1.1.64), encoded by PP_1765.
- 3 (2,3-Dihydroxybenzoyl)adenylate + 3 L-seryl-AMP -> 6 AMP + Enterochelin + 9 H+ in the cytosol. Enterochelin synthase, encoded by PP_1183.
- FAD + H+ + NADH -> FADH2 + NAD+ in the cytosol. FAD reductase (EC 1.5.1.36, 1.5.1.37, 1.5.1.45), encoded by PP_2697.
- H+ + Octanoyl-ACP (n-C8:0ACP) -> Acyl carrier protein + Octanoate (protein bound) in the cytosol. Lipoyl(octanoyl) transferase, encoded by PP_4801.
- [4Fe-4S] iron-sulfur cluster + 2 S-Adenosyl-L-methionine + H+ + NAD+ + Octanoate (protein bound) -> [2Fe-2S] iron-sulfur cluster + 2 5'-Deoxyadenosine + 2 Fe2+ + Lipoate (protein bound) + 2 L-Methionine + NADH in the cytosol. Lipoate synthase, encoded by PP_4800.
- [2Fe-2S] iron-sulfur cluster + S-Adenosyl-L-methionine + Dethiobiotin -> [2Fe-1S] desulfurated iron-sulfur cluster + Biotin + 5'-Deoxyadenosine + H+ + L-Methionine in the cytosol. Biotin synthase, encoded by PP_0362.
- [2Fe-1S] desulfurated iron-sulfur cluster + IscS with bound sulfur + IscU scaffold protein -> 4 H+ + IscS sulfur acceptor protein + IscU with bound [2Fe-2S] cluster in the cytosol. ISC [2Fe-2S] regeneration, encoded by PP_0843.
- FADH2 + 2 Fe2+ + 2 IscS with bound sulfur + IscU with bound [2Fe-2S] cluster -> FAD + 6 H+ + 2 IscS sulfur acceptor protein + IscU with two bound [2Fe-2S] clusters in the cytosol. ISC [2Fe-2S] Synthesis II, encoded by PP_0843.
- FADH2 + 2 H+ + IscU with two bound [2Fe-2S] clusters -> FAD + IscU with bound [4Fe-4S] cluster in the cytosol. ISC [4Fe-4S] Reduction, encoded by PP_0843.
- 4 H+ + IscU with bound [4Fe-4S] cluster -> [4Fe-4S] iron-sulfur cluster + IscU scaffold protein in the cytosol. ISC [4Fe-4S] Transfer, encoded by PP_0844 and PP_0843.
- FADH2 + 2 Fe2+ + 2 IscS with bound sulfur + IscU scaffold protein -> FAD + 6 H+ + 2 IscS sulfur acceptor protein + IscU with bound [2Fe-2S] cluster in the cytosol. ISC [2Fe-2S] Synthesis, encoded by PP_0843.
- 4 H+ + IscU with bound [2Fe-2S] cluster -> [2Fe-2S] iron-sulfur cluster + IscU scaffold protein in the cytosol. ISC [2Fe-2S] Transfer, encoded by PP_0844 and PP_0843.
- [2Fe-1S] desulfurated iron-sulfur cluster + ATP + H2O + SufBCD scaffold complex + SufSE with bound sulfur -> ADP + 5 H+ + Phosphate + SufBCD with bound [2Fe-2S] cluster + SufSE sulfur acceptor complex in the cytosol. SUF [2Fe-2S] regeneration, encoded by PP_1528.
- ATP + FADH2 + 2 Fe2+ + H2O + SufBCD with bound [2Fe-2S] cluster + 2 SufSE with bound sulfur -> ADP + FAD + 7 H+ + Phosphate + SufBCD with two bound [2Fe-2S] clusters + 2 SufSE sulfur acceptor complex in the cytosol. SUF [2Fe-2S] Synthesis II, encoded by PP_1528.
- L-Cysteine + SufSE sulfur acceptor complex -> L-Alanine + SufSE with bound sulfur in the cytosol. SUF Cysteine desulfuration, encoded by PP_1528.
- L-Alanine + H+ + Pimeloyl-CoA <-> 8-Amino-7-oxononanoate + CO2 + CoA in the cytosol. 8-amino-7-oxononanoate synthase (EC 2.3.1.47), encoded by PP_0363.
- 8-Amino-7-oxononanoate + S-Adenosyl-L-methionine <-> S-Adenosyl-4-methylthio-2-oxobutanoate + 7,8-Diaminononanoate in the cytosol. Adenosylmethionine-8-amino-7-oxononanoate transaminase (EC 2.6.1.62), encoded by PP_4984.
- ATP + CO2 + 7,8-Diaminononanoate -> ADP + Dethiobiotin + 3 H+ + Phosphate in the cytosol. Dethiobiotin synthase (EC 6.3.3.3), encoded by PP_0366.
- ATP + FADH2 + 2 Fe2+ + H2O + SufBCD scaffold complex + 2 SufSE with bound sulfur -> ADP + FAD + 7 H+ + Phosphate + SufBCD with bound [2Fe-2S] cluster + 2 SufSE sulfur acceptor complex in the cytosol. SUF [2Fe-2S] Synthesis, encoded by PP_1528.
- 5'-Deoxyadenosine + H2O -> 5'-deoxyribose + Adenine in the cytosol. 5'-deoxyadenosine nuclosidase, encoded by PP_3254.
- S-Adenosyl-L-methionine + Malonyl CoA -> S-Adenosyl-L-homocysteine + Malonyl-CoA methyl ester in the cytosol. Malonyl-CoA methyltransferase, encoded by PP_0365.
- H2O + NAD+ -> AMP + 2 H+ + NMN in the cytosol. NAD diphosphatase (EC 3.6.1.22, 3.6.1.9), encoded by PP_4029 or PP_4274.
- H2O + NMN -> Ammonium + Nicotinate D-ribonucleotide in the cytosol. Nicotinamide-nucleotide amidase (EC 3.5.1.42), encoded by PP_1628.
- H2O + NMN -> Phosphate + N Ribosylnicotinamide in the extracellular space. Nmn hydrolysis (EC 3.1.3.-, 3.1.3.5), encoded by PP_2341.
- Farnesyl diphosphate + 5 Isopentenyl diphosphate -> All-trans-Octaprenyl diphosphate + 5 Diphosphate in the cytosol. Octaprenyl pyrophosphate synthase (EC 2.5.1.90), encoded by PP_0687.
- H2O + Pimeloyl-[acyl-carrier protein] methyl ester -> Methanol + Pimeloyl-[acyl-carrier protein] in the cytosol. Pimeloyl-[ACP] methyl ester esterase (EC 3.1.1.85), encoded by PP_0364.
- S-Formylglutathione + H2O -> Formate + Reduced glutathione + H+ in the cytosol. S-Formylglutathione hydralase (EC 3.1.2.12), encoded by PP_1617.
- ATP + L-Cysteine + 1-deoxy-D-xylulose 5-phosphate + L-Tyrosine -> 4-Hydroxy-benzyl alcohol + 4-Methyl-5-(2-phosphoethyl)-thiazole + L-Alanine + AMP + CO2 + H2O + H+ + Diphosphate in the cytosol. Thiazole phosphate synthesis, encoded by PP_5105 and PP_0842.
- ATP + Dehydroglycine + 1-deoxy-D-xylulose 5-phosphate + H+ + IscS with bound sulfur + NADPH -> 4-Methyl-5-(2-phosphoethyl)-thiazole + AMP + CO2 + 2 H2O + IscS sulfur acceptor protein + NADP+ + Diphosphate in the cytosol. Thiazole phosphate synthesis, encoded by PP_5045.
- Farnesyl diphosphate + 8 Isopentenyl diphosphate -> 8 Diphosphate + Undecaprenyl diphosphate in the cytosol. Undecaprenyl diphosphate synthase (EC 2.5.1.-, 2.5.1.31), encoded by PP_1595.
- H2O + Thiamine diphosphate -> H+ + Phosphate + Thiamin monophosphate in the cytosol. Thiamin pyrophosphatase (EC 3.6.1.-, 3.6.1.15), encoded by PP_4013.
- ATP + Thiamin monophosphate -> ADP + Thiamine diphosphate in the cytosol. Thiamine-phosphate kinase (EC 2.7.4.16), encoded by PP_0519.

Genes: PP_4013, PP_3254, PP_5231, PP_4984, PP_5011, PP_0363, PP_2123, PP_3457, PP_0362, PP_1226, PP_2160, PP_5317, PP_4831, PP_2341, PP_4597, PP_1292, PP_1441, PP_0366, PP_4632, PP_1765, PP_1183, PP_2697, PP_5318, PP_0843, PP_0844, PP_4801, PP_4800, PP_0365, PP_1293, PP_2122, PP_1294, PP_0735, PP_4029, PP_4274, PP_1628, PP_0687, PP_5199, PP_5213, PP_5013, PP_5197, PP_0364, PP_1528, PP_1617, PP_5105, PP_0842, PP_5045, PP_0519, PP_1595

Subsystem: Cofactor and Prosthetic Group Biosynthesis